AGORA2 Enterococcus faecalis B2949: Methionine and cysteine metabolism
Organism: Enterococcus faecalis B2949
11 reactions and 16 genes.

- S-Adenosyl-L-homocysteine + H2O <=> Adenine + S-Ribosyl-L-homocysteine in the cytosol. S-adenosylhomocysteine nucleosidase reversible (EC 3.2.2.9), encoded by SOU_RS16420 and SOU_RS16420. MetaNetX MNXR579.
- S-Ribosyl-L-homocysteine => 4,5-dihydroxy-2,3-pentanedione + L-homocysteine in the cytosol. S-ribosylhomocysteine cleavage enzyme (EC 4.4.1.21), encoded by SOU_RS09625. MetaNetX MNXR4623.
- L-homocysteine + L-serine => L-cystathionine + H2O in the cytosol. Cystathionine Beta-Synthase (EC 4.2.1.22), encoded by 1157394.3.1566_5.peg or 1157394.3.359_8.peg. Rhea 10115; KEGG R01290; MetaNetX MNXR97019.
- L-cystathionine + H2O => 2-Oxobutanoate + L-cysteine + Ammonium in the cytosol. Cystathionine G-Lyase (EC 4.4.1.1), encoded by SOU_RS05400. Rhea 14008; KEGG R01001; MetaNetX MNXR97012.
- L-cysteine + H2O => Hydrogen sulfide + Ammonium + Pyruvate in the cytosol. Cysteine Desulfhydrase (EC 4.4.1.1), encoded by SOU_RS05400 or (SOU_RS17390 or SOU_RS19510). MetaNetX MNXR82085.
- O-Acetyl-L-serine + Hydrogen sulfide => Acetate + L-cysteine + H+ in the cytosol. cysteine synthase (EC 2.5.1.47), encoded by 1157394.3.1566_5.peg or 1157394.3.359_8.peg. MetaNetX MNXR30965.
- O-Acetyl-L-serine + Reduced thioredoxin + thiosulfate(2-) <=> Acetate + L-cysteine + H+ + Sulfite + Oxidized thioredoxin in the cytosol. cysteine synthase (Thiosulfate) (EC 2.5.1.47), encoded by SOU_RS11580. MetaNetX MNXR82091.
- L-Methionine Sulfoxide + Reduced thioredoxin <=> H2O + L-methionine + Oxidized thioredoxin in the cytosol. L-methionine-S-oxide reductase, reversible (EC 1.8.4.13, 1.8.4.14), encoded by SOU_RS12035. MetaNetX MNXR83306.
- ATP + H2O + L-methionine => S-Adenosyl-L-methionine + phosphate + Diphosphate in the cytosol. Methionine Adenosyltransferase (EC 2.5.1.6), encoded by SOU_RS07655. Rhea 21083; KEGG R00177; MetaNetX MNXR101407.
- Acetyl-CoA + L-serine => O-Acetyl-L-serine + CoA in the cytosol. Serine acetyltransferase (EC 2.3.1.30), encoded by 1157394.3.1133_3.peg or 1157394.3.86_1.peg. MetaNetX MNXR4808.
- L-serine => Ammonium + Pyruvate in the cytosol. L-Serine Ammonia-Lyase Ec:4.3.1.17, encoded by (SOU_RS16535 or SOU_RS04530) and (SOU_RS16540 or SOU_RS04535). MetaNetX MNXR84190.

Genes: SOU_RS16420, SOU_RS05400, SOU_RS17390, SOU_RS19510, 1157394.3.1566_5.peg, 1157394.3.359_8.peg, SOU_RS11580, SOU_RS07655, SOU_RS12035, SOU_RS09625, 1157394.3.1133_3.peg, 1157394.3.86_1.peg, SOU_RS16535, SOU_RS04530, SOU_RS16540, SOU_RS04535